Yersinia pestis CO92 (ModelSEED/ProjectNotebooks): Reactions with no subsystem (part 3 of 3)
Organism: Yersinia pestis CO92
423 reactions and 240 genes.

277. glycerol-3-phosphate acyltransferase (C12:0), EC 2.3.1.15
   Dodecanoyl-ACP + Glycerol-3-phosphate → ACP + 1-dodecanoyl-sn-glycerol 3-phosphate  (cytosol)
   Genes: peg_1693 or peg_801 or peg_479

278. 1-tetradecanoyl-sn-glycerol 3-phosphate O-acyltransferase (n-C12:0), EC 2.3.1.51
   Dodecanoyl-ACP + 1-dodecanoyl-sn-glycerol 3-phosphate → ACP + 1,2-didodecanoyl-sn-glycerol 3-phosphate  (cytosol)
   Genes: peg_2841 or peg_826

279. diacylglycerol kinase (n-C12:0), EC 2.7.1.107
   ATP + 1,2-Diacyl-sn-glycerol didodecanoyl ⇌ ADP + 1,2-didodecanoyl-sn-glycerol 3-phosphate  (cytosol)
   Genes: peg_480

280. CDP-diacylglycerol synthetase (n-C12:0), EC 2.7.7.41
   1,2-didodecanoyl-sn-glycerol 3-phosphate + CTP ⇌ CDP-1,2-didodecanoylglycerol + PPi  (cytosol)
   Genes: peg_1179 or peg_2842

281. Phosphatidylserine syntase (n-C12:0), EC 2.7.8.8
   CDP-1,2-didodecanoylglycerol + L-Serine → phosphatidylserine didodecanoyl + H+ + CMP  (cytosol)
   Genes: peg_3259

282. CDP-Diacylglycerol pyrophostatase (n-C12:0), EC 3.6.1.26
   CDP-1,2-didodecanoylglycerol + H2O → 1,2-didodecanoyl-sn-glycerol 3-phosphate + CMP  (cytosol)
   Genes: peg_3942

283. glycerol-3-phosphate acyltransferase (C14:1), EC 2.3.1.15
   Tetradecenoyl-ACP + Glycerol-3-phosphate → ACP + 1-tetradec-7-enoyl-sn-glycerol 3-phosphate  (cytosol)
   Genes: peg_1693 or peg_801 or peg_479

284. 1-tetradec-7-enoyl-sn-glycerol 3-phosphate O-acyltransferase (n-C14:1), EC 2.3.1.51
   Tetradecenoyl-ACP + 1-tetradec-7-enoyl-sn-glycerol 3-phosphate → ACP + 1,2-ditetradec-7-enoyl-sn-glycerol 3-phosphate  (cytosol)
   Genes: peg_2841 or peg_826

285. diacylglycerol kinase (n-C14:1), EC 2.7.1.107
   ATP + 1,2-Diacyl-sn-glycerol ditetradec-7-enoyl ⇌ ADP + 1,2-ditetradec-7-enoyl-sn-glycerol 3-phosphate  (cytosol)
   Genes: peg_480

286. CDP-diacylglycerol synthetase (n-C14:1), EC 2.7.7.41
   1,2-ditetradec-7-enoyl-sn-glycerol 3-phosphate + CTP ⇌ PPi + CDP-1,2-ditetradec-7-enoylglycerol  (cytosol)
   Genes: peg_1179 or peg_2842

287. CDP-Diacylglycerol pyrophostatase (n-C14:1), EC 3.6.1.26
   H2O + CDP-1,2-ditetradec-7-enoylglycerol → CMP + 1,2-ditetradec-7-enoyl-sn-glycerol 3-phosphate  (cytosol)
   Genes: peg_3942

288. Phosphatidylserine syntase (n-C14:1), EC 2.7.8.8
   L-Serine + CDP-1,2-ditetradec-7-enoylglycerol → phosphatidylserine ditetradec-7-enoyl + H+ + CMP  (cytosol)
   Genes: peg_3259

289. glycerol-3-phosphate acyltransferase (C14:0), EC 2.3.1.15
   Myristoyl-ACP + Glycerol-3-phosphate → 1-tetradecanoyl-sn-glycerol 3-phosphate + ACP  (cytosol)
   Genes: peg_1693 or peg_801 or peg_479

290. glycerol-3-phosphate acyltransferase (C16:0), EC 2.3.1.15
   Palmitoyl-ACP + Glycerol-3-phosphate → ACP + 1-hexadecanoyl-sn-glycerol 3-phosphate  (cytosol)
   Genes: peg_1693 or peg_801 or peg_479

291. 1-hexadecanoyl-sn-glycerol 3-phosphate O-acyltransferase (n-C16:0), EC 2.3.1.51
   Palmitoyl-ACP + 1-hexadecanoyl-sn-glycerol 3-phosphate → 1,2-dihexadecanoyl-sn-glycerol 3-phosphate + ACP  (cytosol)
   Genes: peg_2841 or peg_826

292. diacylglycerol kinase (n-C16:0), EC 2.7.1.107
   ATP + 1,2-Diacyl-sn-glycerol dihexadecanoyl ⇌ ADP + 1,2-dihexadecanoyl-sn-glycerol 3-phosphate  (cytosol)
   Genes: peg_480

293. CDP-diacylglycerol synthetase (n-C16:0), EC 2.7.7.41
   1,2-dihexadecanoyl-sn-glycerol 3-phosphate + CTP ⇌ CDP-1,2-dihexadecanoylglycerol + PPi  (cytosol)
   Genes: peg_1179 or peg_2842

294. CDP-Diacylglycerol pyrophostatase (n-C16:0), EC 3.6.1.26
   H2O + CDP-1,2-dihexadecanoylglycerol → 1,2-dihexadecanoyl-sn-glycerol 3-phosphate + CMP  (cytosol)
   Genes: peg_3942

295. Phosphatidylserine syntase (n-C16:0), EC 2.7.8.8
   CDP-1,2-dihexadecanoylglycerol + L-Serine → H+ + phosphatidylserine dihexadecanoyl + CMP  (cytosol)
   Genes: peg_3259

296. palmitoyl-1-acylglycerol-3-phosphate O-acyltransferase, EC 2.3.1.51
   Palmitoyl-CoA + 1-hexadecanoyl-sn-glycerol 3-phosphate → 1,2-dihexadecanoyl-sn-glycerol 3-phosphate + CoA  (cytosol)
   Genes: peg_2841 or peg_826

297. palmitoyl-glycerol-3-phosphate O-acyltransferase, EC 2.3.1.15
   Palmitoyl-CoA + Glycerol-3-phosphate → CoA + 1-hexadecanoyl-sn-glycerol 3-phosphate  (cytosol)
   Genes: peg_1693 or peg_801 or peg_479

298. Lysophospholipase L2 (2-acylglycerophosphotidate, n-C18:1), EC 3.1.1.5
   2-octadec-11-enoyl-sn-glycerol 3-phosphate + H2O ⇌ octadecenoate + H+ + Glycerol-3-phosphate  (cytosol)
   Genes: peg_3794

299. Lysophospholipase L2 (2-acylglycerophosphotidate, n-C14:0), EC 3.1.1.5
   H2O + 2-tetradecanoyl-sn-glycerol 3-phosphate ⇌ H+ + Myristic acid + Glycerol-3-phosphate  (cytosol)
   Genes: peg_3794

300. Lysophospholipase L2 (2-acylglycerophosphotidate, n-C12:0), EC 3.1.1.5
   H2O + 2-dodecanoyl-sn-glycerol 3-phosphate ⇌ H+ + ddca + Glycerol-3-phosphate  (cytosol)
   Genes: peg_3794

301. Lysophospholipase L2 (2-acylglycerophosphotidate, n-C14:1), EC 3.1.1.5
   2-tetradec-7-enoyl-sn-glycerol 3-phosphate + H2O ⇌ tetradecenoate + H+ + Glycerol-3-phosphate  (cytosol)
   Genes: peg_3794

302. Lysophospholipase L2 (2-acylglycerophosphoethanolamine, n-C14:1), EC 3.1.1.5
   2-Acyl-sn-glycero-3-phosphoethanolamine tetradec-7-enoyl + H2O ⇌ tetradecenoate + Glycerophosphoethanolamine + H+  (cytosol)
   Genes: peg_3794

303. Lysophospholipase L2 (2-acylglycerophosphoethanolamine, n-C18:0), EC 3.1.1.5
   H2O + 2-Acyl-sn-glycero-3-phosphoethanolamine (n-C18:0) ⇌ Glycerophosphoethanolamine + H+ + ocdca  (cytosol)
   Genes: peg_3794

304. Lysophospholipase L2 (2-acylglycerophosphoethanolamine, n-C16:1), EC 3.1.1.5
   H2O + 2-Acyl-sn-glycero-3-phosphoethanolamine hexadec-9-enoyl ⇌ Glycerophosphoethanolamine + H+ + hexadecenoate  (cytosol)
   Genes: peg_3794

305. Lysophospholipase L2 (2-acylglycerophosphoethanolamine, n-C18:1), EC 3.1.1.5
   H2O + 2-Acyl-sn-glycero-3-phosphoethanolamine octadec-11-enoyl ⇌ octadecenoate + Glycerophosphoethanolamine + H+  (cytosol)
   Genes: peg_3794

306. Lysophospholipase L1 (2-acylglycerophosphoethanolamine, n-C14:1) (periplasm), EC 3.1.1.5
   H2O + 1-Acyl-sn-glycero-3-phosphoethanolamine tetradec-7-enoyl ⇌ tetradecenoate + Glycerophosphoethanolamine + H+  (cytosol)
   Genes: peg_3794

307. Lysophospholipase L1 (2-acylglycerophosphoethanolamine, n-C14:0) (periplasm), EC 3.1.1.5
   H2O + 1-Acyl-sn-glycero-3-phosphoethanolamine tetradecanoyl ⇌ Glycerophosphoethanolamine + H+ + Myristic acid  (cytosol)
   Genes: peg_3794

308. Lysophospholipase L1 (2-acylglycerophosphoethanolamine, n-C16:1) (periplasm), EC 3.1.1.5
   1-Acyl-sn-glycero-3-phosphoethanolamine hexadec-9-enoyl + H2O ⇌ Glycerophosphoethanolamine + H+ + hexadecenoate  (cytosol)
   Genes: peg_3794

309. Lysophospholipase L1 (2-acylglycerophosphoethanolamine, n-C16:0) (periplasm), EC 3.1.1.5
   H2O + 1-Acyl-sn-glycero-3-phosphoethanolamine hexadecanoyl ⇌ Glycerophosphoethanolamine + H+ + Palmitate  (cytosol)
   Genes: peg_3794

310. Lysophospholipase L2 (2-acylglycerophosphoglycerol, n-C16:0), EC 3.1.1.5
   2-Acyl-sn-glycero-3-phosphoglycerol hexadecanoyl + H2O ⇌ H+ + Palmitate + Glycerophosphoglycerol  (cytosol)
   Genes: peg_3794

311. Lysophospholipase L1 (2-acylglycerophosphoglycerol, n-C16:0) (periplasm), EC 3.1.1.5
   H2O + 1-Acyl-sn-glycero-3-phosphoglycerol hexadecanoyl ⇌ H+ + Palmitate + Glycerophosphoglycerol  (cytosol)
   Genes: peg_3794

312. Lysophospholipase L2 (2-acylglycerophosphoglycerol, n-C16:1), EC 3.1.1.5
   H2O + 2-Acyl-sn-glycero-3-phosphoglycerol hexadec-9-enoyl ⇌ H+ + hexadecenoate + Glycerophosphoglycerol  (cytosol)
   Genes: peg_3794

313. Lysophospholipase L2 (2-acylglycerophosphoglycerol, n-C12:0), EC 3.1.1.5
   H2O + 2-Acyl-sn-glycero-3-phosphoglycerol dodecanoyl ⇌ H+ + ddca + Glycerophosphoglycerol  (cytosol)
   Genes: peg_3794

314. Lysophospholipase L1 (2-acylglycerophosphoglycerol, n-C12:0) (periplasm), EC 3.1.1.5
   H2O + 1-Acyl-sn-glycero-3-phosphoglycerol dodecanoyl ⇌ H+ + ddca + Glycerophosphoglycerol  (cytosol)
   Genes: peg_3794

315. Lysophospholipase L1 (2-acylglycerophosphoethanolamine, n-C12:0) (periplasm), EC 3.1.1.5
   H2O + 1-Acyl-sn-glycero-3-phosphoethanolamine dodecanoyl ⇌ Glycerophosphoethanolamine + H+ + ddca  (cytosol)
   Genes: peg_3794

316. Lysophospholipase L1 (2-acylglycerophosphoethanolamine, n-C18:1) (periplasm), EC 3.1.1.5
   L-2-Lysophosphatidylethanolamine + H2O ⇌ octadecenoate + Glycerophosphoethanolamine + H+  (cytosol)
   Genes: peg_3794

317. Phospholipase A2 (phosphatidylglycerol, n-C18:1) (periplasm), EC 3.1.1.4
   Phosphatidylglycerol dioctadec-11-enoyl + H2O ⇌ octadecenoate + 1-Acyl-sn-glycero-3-phosphoglycerol octadec-11-enoyl + H+  (cytosol)
   Genes: peg_3798

318. fatty-acid--CoA ligase (octadecenoate)
   ATP + octadecenoate + H+ + CoA → Octadecenoyl-CoA + AMP + PPi  (cytosol)
   Genes: peg_2142 or peg_695

319. Lysophospholipase L1 (2-acylglycerophosphoglycerol, n-C18:1) (periplasm), EC 3.1.1.5
   1-Acyl-sn-glycero-3-phosphoglycerol octadec-11-enoyl + H2O ⇌ octadecenoate + H+ + Glycerophosphoglycerol  (cytosol)
   Genes: peg_3794

320. Lysophospholipase L2 (2-acylglycerophosphoglycerol, n-C14:1), EC 3.1.1.5
   H2O + 2-Acyl-sn-glycero-3-phosphoglycerol tetradec-7-enoyl ⇌ tetradecenoate + H+ + Glycerophosphoglycerol  (cytosol)
   Genes: peg_3794

321. Lysophospholipase L2 (2-acylglycerophosphoglycerol, n-C14:0), EC 3.1.1.5
   H2O + 2-Acyl-sn-glycero-3-phosphoglycerol tetradecanoyl ⇌ H+ + Glycerophosphoglycerol + Myristic acid  (cytosol)
   Genes: peg_3794

322. Lysophospholipase L1 (2-acylglycerophosphoglycerol, n-C18:0) (periplasm), EC 3.1.1.5
   H2O + 1-Acyl-sn-glycero-3-phosphoglycerol octadecanoyl ⇌ H+ + Glycerophosphoglycerol + ocdca  (cytosol)
   Genes: peg_3794

323. Lysophospholipase L1 (2-acylglycerophosphoglycerol, n-C14:1) (periplasm), EC 3.1.1.5
   H2O + 1-Acyl-sn-glycero-3-phosphoglycerol tetradec-7-enoyl ⇌ tetradecenoate + H+ + Glycerophosphoglycerol  (cytosol)
   Genes: peg_3794

324. Lysophospholipase L1 (2-acylglycerophosphoglycerol, n-C14:0) (periplasm), EC 3.1.1.5
   H2O + 1-Acyl-sn-glycero-3-phosphoglycerol tetradecanoyl ⇌ H+ + Glycerophosphoglycerol + Myristic acid  (cytosol)
   Genes: peg_3794

325. Lysophospholipase L1 (2-acylglycerophosphoglycerol, n-C16:1) (periplasm), EC 3.1.1.5
   H2O + 1-Acyl-sn-glycero-3-phosphoglycerol hexadec-9-enoyl ⇌ H+ + hexadecenoate + Glycerophosphoglycerol  (cytosol)
   Genes: peg_3794

326. Lysophospholipase L1 (2-acylglycerophosphoethanolamine, n-C18:0) (periplasm)
   L-2-Lysophosphatidylethanolamine + H2O + H+ → ocdca_C18H35O2 + Glycerophosphoethanolamine  (cytosol)
   Genes: peg_3794

327. Lysophospholipase L1 (2-acylglycerophosphoethanolamine, n-C18:0) (periplasm), EC 3.1.1.5
   L-2-Lysophosphatidylethanolamine + H2O + H+ → Glycerophosphoethanolamine + ocdca  (cytosol)
   Genes: peg_3794

328. succinate dehyrdogenase
   Ubiquinone-8 + FADH2 → FAD + Ubiquinol-8  (cytosol)
   Genes: peg_1241 or peg_1240 or peg_1239 or peg_1238 or peg_523 or peg_524

329. anteisopentadecanoyl-lipoteichoic acid synthesis (n=24), linked, N-acetylglucosamine substituted, EC 2.7.8.-
   24 UDP-N-acetylglucosamine + Anteisopentadecanoyllipoteichoic acid (n=24), linked, unsubstituted ⇌ 24 UDP + Anteisopentadecanoyllipoteichoic acid (n=24), linked, N-acetyl-D-glucosamine  (cytosol)
   Genes: peg_3830

330. isopentadecanoyl-lipoteichoic acid synthesis (n=24), linked, N-acetylglucosamine substituted, EC 2.7.8.-
   24 UDP-N-acetylglucosamine + Isopentadecanoyllipoteichoic acid (n=24), linked, unsubstituted ⇌ 24 UDP + Isopentadecanoyllipoteichoic acid (n=24), linked, N-acetyl-D-glucosamine  (cytosol)
   Genes: peg_3830

331. isotetradecanoyl-lipoteichoic acid synthesis (n=24), linked, N-acetylglucosamine substituted, EC 2.7.8.-
   24 UDP-N-acetylglucosamine + Isotetradecanoyllipoteichoic acid (n=24), linked, unsubstituted ⇌ 24 UDP + Isotetradecanoyllipoteichoic acid (n=24), linked, N-acetyl-D-glucosamine  (cytosol)
   Genes: peg_3830

332. anteisoheptadecanoyl-lipoteichoic acid synthesis (n=24), linked, N-acetylglucosamine substituted, EC 2.7.8.-
   24 UDP-N-acetylglucosamine + Anteisoheptadecanoyllipoteichoic acid (n=24), linked, unsubstituted ⇌ 24 UDP + Anteisoheptadecanoyllipoteichoic acid (n=24), linked, N-acetyl-D-glucosamine  (cytosol)
   Genes: peg_3830

333. isoheptadecanoyl-lipoteichoic acid synthesis (n=24), linked, N-acetylglucosamine substituted, EC 2.7.8.-
   24 UDP-N-acetylglucosamine + Isoheptadecanoyllipoteichoic acid (n=24), linked, unsubstituted ⇌ 24 UDP + Isoheptadecanoyllipoteichoic acid (n=24), linked, N-acetyl-D-glucosamine  (cytosol)
   Genes: peg_3830

334. guanylate kinase (GMP:dATP)
   GMP + dATP ⇌ GDP + dADP  (cytosol)
   Genes: peg_222 or peg_3439

335. isohexadecanoyl-lipoteichoic acid synthesis (n=24), linked, N-acetylglucosamine substituted, EC 2.7.8.-
   24 UDP-N-acetylglucosamine + Isohexadecanoyllipoteichoic acid (n=24), linked, unsubstituted ⇌ 24 UDP + Isohexadecanoyllipoteichoic acid (n=24), linked, N-acetyl-D-glucosamine  (cytosol)
   Genes: peg_3830

336. FMNH2-dependent monooxygenase, EC 1.14.14.5
   Isethionate + O2 + flavin_mononucleotide reduced_C17H22N4O9P → H2O + Glycolaldehyde + FMN + Sulfite  (cytosol)
   Genes: peg_3596

337. FMNH2-dependent monooxygenase (ethanesulfonate)
   ethanesulfonate + O2 + flavin_mononucleotide reduced_C17H22N4O9P → H2O + FMN + Acetaldehyde + Sulfite  (cytosol)
   Genes: peg_3596

338. FMNH2-dependent monooxygenase (butanesulfonate), EC 1.14.14.5
   O2 + flavin_mononucleotide reduced_C17H22N4O9P + butanesulfonate → H2O + FMN + Sulfite + Butanal  (cytosol)
   Genes: peg_3596

339. stearoyl-lipoteichoic acid synthesis (n=24), linked, N-acetylglucosamine substituted, EC 2.7.8.-
   24 UDP-N-acetylglucosamine + Stearoyllipoteichoic acid (n=24), linked, unsubstituted ⇌ 24 UDP + Stearoyllipoteichoic acid (n=24), linked, N-acetyl-D-glucosamine  (cytosol)
   Genes: peg_3830

340. FMNH2-dependent monooxygenase (sulfoacetate)
   O2 + Sulfoacetate + flavin_mononucleotide reduced_C17H22N4O9P → Glyoxalate + H2O + FMN + Sulfite  (cytosol)
   Genes: peg_3596

341. myristoyl-lipoteichoic acid synthesis (n=24), linked, N-acetylglucosamine substituted, EC 2.7.8.-
   24 UDP-N-acetylglucosamine + Myristoyllipoteichoic acid (n=24), linked, unsubstituted ⇌ 24 UDP + Myristoyllipoteichoic acid (n=24), linked, N-acetyl-D-glucosamine  (cytosol)
   Genes: peg_3830

342. palmitoyl-lipoteichoic acid synthesis (n=24), linked, N-acetylglucosamine substituted, EC 2.7.8.-
   24 UDP-N-acetylglucosamine + Palmitoyllipoteichoic acid (n=24), linked, unsubstituted ⇌ 24 UDP + Palmitoyllipoteichoic acid (n=24), linked, N-acetyl-D-glucosamine  (cytosol)
   Genes: peg_3830

343. 3-Hydroxy-2-methylpropanoate:NAD+ oxidoreductase, EC 1.1.1.31
   3-Hydroxyisobutyrate + NAD ⇌ NADH + 3-Oxo-2-methylpropanoate + H+  (cytosol)
   Genes: peg_2780 or peg_3731 or peg_3619

344. 2-Methyl-3-oxopropanoate:NAD+ oxidoreductase (CoA-propanoylating), EC 1.2.1.27
   NAD + 3-Oxo-2-methylpropanoate + CoA ⇌ NADH + Propionyl-CoA + CO2  (cytosol)
   Genes: peg_2621

345. Dihydrolipoamide:NAD+ oxidoreductase, EC 1.8.1.4
   Dihydrolipoamide + NAD ⇌ NADH + Lipoamide + H+  (cytosol)
   Genes: peg_3395 or peg_3878

346. PPTT, EC 2.5.1.-, 2.5.1.33
   pendp + Isopentenyldiphosphate → all-trans-Hexaprenyl diphosphate + PPi  (cytosol)
   Genes: peg_3488 or peg_3167

347. trans-hexaprenyltranstransferase, EC 2.5.1.-, 2.5.1.30
   all-trans-Hexaprenyl diphosphate + Isopentenyldiphosphate → all-trans-Heptaprenyl diphosphate + PPi  (cytosol)
   Genes: peg_3488 or peg_3167

348. rxn12008, EC 2.5.1.-
   all-trans-Heptaprenyl diphosphate + Isopentenyldiphosphate → Farnesylfarnesylgeraniol + PPi  (cytosol)
   Genes: peg_3488 or peg_3167

349. Adenosine 3',5'-bisphosphate 3'(2')-phosphohydrolase, EC 3.1.3.7
   H2O + Adenosine 3-5-bisphosphate → AMP + H+ + Phosphate  (cytosol)
   Genes: peg_3504

350. Undecaprenyl-diphospho-N-acetylmuramoyl-(N-acetylglucosamine)-, EC 6.3.1.2
   ATP + Undecaprenyl-diphospho-N-acetylmuramoyl-(N-acetylglucosamine)-L-alanyl-D-glutamyl-L-lysyl-D-alanyl-D-alanine + NH3 → ADP + Undecaprenyl-diphospho-N-acetylmuramoyl-(N-acetylglucosamine)-L-alanyl-D-glutaminyl-L-lysyl-D-alanyl-D-alanine + H+ + Phosphate  (cytosol)
   Genes: peg_206

351. Undecaprenyl-diphospho-N-acetylmuramoyl-(N-acetylglucosamine)-, EC 6.3.1.2
   ATP + Undecaprenyl-diphospho-N-acetylmuramoyl--N-acetylglucosamine-L-ala-D-glu-meso-2-6-diaminopimeloyl-D-ala-D-ala + NH3 → ADP + Undecaprenyl-diphospho-N-acetylmuramoyl-(N-acetylglucosamine)-L-alanyl-D-glutaminyl-meso-2,6-diaminopimeloyl-D-alanyl-D-alanine + H+ + Phosphate  (cytosol)
   Genes: peg_206

352. LPS heptose kinase I (LPS core synthesis)
   ATP + heptosyl-heptosyl-kdo2-lipidA ⇌ ADP + phospho-heptosyl-heptosyl-kdo2-lipidA  (cytosol)
   Genes: INITIAL

353. heptosyltransferase III (LPS core synthesis)
   ADP-L-glycero-D-manno-heptose + phospho-heptosyl-heptosyl-kdo2-lipidA ⇌ ADP + heptosyl-phospho-heptosyl-heptosyl-kdo2-lipidA  (cytosol)
   Genes: peg_578

354. LPS heptose kinase II (LPS core synthesis)
   ATP + heptosyl-phospho-heptosyl-heptosyl-kdo2-lipidA ⇌ ADP + phospho-heptosyl-phospho-heptosyl-heptosyl-kdo2-lipidA  (cytosol)
   Genes: INITIAL

355. 3-deoxy-D-manno-octulosonic acid transferase III (LPS core biosynthesis)
   phospho-heptosyl-phospho-heptosyl-heptosyl-kdo2-lipidA + CMP-KDO ⇌ kdo-phospho-heptosyl-phospho-heptosyl-heptosyl-kdo2-lipidA + CMP  (cytosol)
   Genes: INITIAL

356. rhamnosyltransferase I (LPS core biosynthesis)
   kdo-phospho-heptosyl-phospho-heptosyl-heptosyl-kdo2-lipidA + dTDP-rhamnose ⇌ inner core oligosaccharide lipid A + dTDP  (cytosol)
   Genes: INITIAL

357. NAD kinase (dTTP), EC 2.7.1.23
   TTP + NAD ⇌ dTDP + NADP  (cytosol)
   Genes: peg_1235

358. glucosyltransferase I (LPS core synthesis)
   inner core oligosaccharide lipid A + UDP-glucose ⇌ UDP + glucosyl-inner core oligosaccharide lipid A  (cytosol)
   Genes: INITIAL

359. galactosyltransferase I (LPS core synthesis)
   UDP-glucose + glucosyl-inner core oligosaccharide lipid A ⇌ UDP + galactosyl-glucosyl-inner core oligosaccharide lipid A  (cytosol)
   Genes: INITIAL

360. glucosyltransferase II (LPS core synthesis)
   UDP-glucose + galactosyl-glucosyl-inner core oligosaccharide lipid A ⇌ UDP + glucosyl-galactosyl-glucosyl-inner core oligosaccharide lipid A  (cytosol)
   Genes: INITIAL

361. glucosyltransferase III (LPS core synthesis)
   glucosyl-galactosyl-glucosyl-inner core oligosaccharide lipid A + UDP-glucose ⇌ UDP + glucosyl-glucosyl-galactosyl-glucosyl-inner core oligosaccharide lipid A  (cytosol)
   Genes: INITIAL

362. heptosyltransferase IV (LPS core synthesis)
   glucosyl-glucosyl-galactosyl-glucosyl-inner core oligosaccharide lipid A + ADP-L-glycero-D-manno-heptose ⇌ ADP + core oligosaccharide lipid A  (cytosol)
   Genes: INITIAL

363. NADPH:protein-disulfide oxidoreductase, EC 1.8.1.8
   Protein dithiol + NADP ⇌ NADPH + H+ + Protein disulfide  (cytosol)
   Genes: peg_509

364. 3-Oxooctodecanoyl-ACP:malonyl-[acyl-carrier-protein] C-acyltransferase (decarboxylating), EC 2.3.1.0
   H+ + Malonyl-acyl-carrierprotein- + hexadecanoyl-acp → ACP + CO2 + 3-Oxooctodecanoyl-ACP  (cytosol)
   Genes: peg_1694 and peg_1698

365. 3-Hydroxyoctodecanoyl-ACP:NADP+ oxidoreductase, EC 1.1.1.0
   NADPH + H+ + 3-Oxooctodecanoyl-ACP ⇌ NADP + 3-Hydroxyoctodecanoyl-ACP  (cytosol)
   Genes: peg_1696

366. trans-Octodec-2-enoyl-ACP hydro-lyase, EC 4.2.1.0
   3-Hydroxyoctodecanoyl-ACP ⇌ H2O + trans-Octodec-2-enoyl-ACP  (cytosol)
   Genes: peg_1184

367. trans-Octodec-2-enoyl-ACP:NAD+ oxidoreductase (A-specific), EC 1.3.1.0
   NADH + H+ + trans-Octodec-2-enoyl-ACP → NAD + Octodecanoyl-ACP  (cytosol)
   Genes: GAP

368. rxn04133
   H2O + 5-Hydroxyisourate → CO2 + (S)(+)-Allantoin_C4H6N4O3  (cytosol)
   Genes: none (spontaneous)

369. rxn04132
   H2O + 5-Hydroxyisourate → CO2 + (R)-Allantoin  (cytosol)
   Genes: none (spontaneous)

370. NCAIR synthetase and NCAIR mutase
   ATP + H2CO3 + AIR → ADP + H+ + 5'-Phosphoribosyl-4-carboxy-5-aminoimidazole + Phosphate  (cytosol)
   Genes: peg_3083 and peg_3082

371. 2-Acetolactate methylmutase, EC 5.4.99.3
   ALCTT ⇌ 2-Oxo-3-hydroxyisovalerate  (cytosol)
   Genes: peg_3850

372. (R,R)-Tartrate carboxy-lyase, EC 4.1.1.73
   H+ + Tartrate → Glycerate + CO2  (cytosol)
   Genes: peg_2546

373. 8-methyl-nonanoyl-ACP:malonyl-[acyl-carrier-protein] C-acyltransferase (decarboxylating), EC 2.3.1.0
   8-methyl-nonanoyl-ACP + H+ + Malonyl-acyl-carrierprotein- → 10-methyl-3-oxo-undecanoyl-ACP + ACP + CO2  (cytosol)
   Genes: peg_1694 and peg_1698

374. 10-methyl-3-oxo-undecanoyl-ACP:NADP+ oxidoreductase, EC 1.1.1.0
   NADPH + 10-methyl-3-oxo-undecanoyl-ACP + H+ ⇌ NADP + 10-methyl-3-hydroxy-undecanoyl-ACP  (cytosol)
   Genes: peg_1696

375. 10-methyl-3-hydroxy-undecanoyl-ACP hydro-lyase, EC 4.2.1.0
   10-methyl-3-hydroxy-undecanoyl-ACP ⇌ 10-methyl-trans-undec-2-enoyl-ACP + H2O  (cytosol)
   Genes: peg_1184

376. 12-methyl-tridecanoyl-ACP:malonyl-[acyl-carrier-protein] C-acyltransferase (decarboxylating), EC 2.3.1.0
   H+ + 12-methyl-tridecanoyl-ACP + Malonyl-acyl-carrierprotein- → 14-methyl-3-oxo-pentadecanoyl-ACP + ACP + CO2  (cytosol)
   Genes: peg_1694 and peg_1698

377. 14-methyl-3-oxo-pentadecanoyl-ACP:NADP+ oxidoreductase, EC 1.1.1.0
   NADPH + 14-methyl-3-oxo-pentadecanoyl-ACP + H+ ⇌ 14-methyl-3-hydroxy-pentadecanoyl-ACP + NADP  (cytosol)
   Genes: peg_1696

378. 14-methyl-3-hydroxy-pentadecanoyl-ACP hydro-lyase, EC 4.2.1.0
   14-methyl-3-hydroxy-pentadecanoyl-ACP ⇌ H2O + 14-methyl-trans-pentadec-2-enoyl-ACP  (cytosol)
   Genes: peg_1184

379. 10-methyl-undecanoyl-ACP:malonyl-[acyl-carrier-protein] C-acyltransferase (decarboxylating), EC 2.3.1.0
   10-methyl-undecanoyl-ACP + H+ + Malonyl-acyl-carrierprotein- → ACP + CO2 + 12-methyl-3-oxo-tridecanoyl-ACP  (cytosol)
   Genes: peg_1694 and peg_1698

380. 12-methyl-3-oxo-tridecanoyl-ACP:NADP+ oxidoreductase, EC 1.1.1.0
   NADPH + H+ + 12-methyl-3-oxo-tridecanoyl-ACP ⇌ 12-methyl-3-hydroxy-tridecanoyl-ACP + NADP  (cytosol)
   Genes: peg_1696

381. 12-methyl-3-hydroxy-tridecanoyl-ACP hydro-lyase, EC 4.2.1.0
   12-methyl-3-hydroxy-tridecanoyl-ACP ⇌ H2O + 12-methyl-trans-tridec-2-enoyl-ACP  (cytosol)
   Genes: peg_1184

382. 6-methyl-heptanoyl-ACP:malonyl-[acyl-carrier-protein] C-acyltransferase (decarboxylating), EC 2.3.1.0
   6-methyl-heptanoyl-ACP + H+ + Malonyl-acyl-carrierprotein- → ACP + CO2 + 8-methyl-3-oxo-nonanoyl-ACP  (cytosol)
   Genes: peg_1694 and peg_1698

383. 8-methyl-3-oxo-nonanoyl-ACP:NADP+ oxidoreductase, EC 1.1.1.0
   NADPH + H+ + 8-methyl-3-oxo-nonanoyl-ACP ⇌ 8-methyl-3-hydroxy-nonanoyl-ACP + NADP  (cytosol)
   Genes: peg_1696

384. 8-methyl-3-hydroxy-nonanoyl-ACP hydro-lyase, EC 4.2.1.0
   8-methyl-3-hydroxy-nonanoyl-ACP ⇌ 8-methyl-trans-non-2-enoyl-ACP + H2O  (cytosol)
   Genes: peg_1184

385. 4-methyl-pentanoyl-ACP:malonyl-[acyl-carrier-protein] C-acyltransferase (decarboxylating), EC 2.3.1.0
   H+ + 4-methyl-pentanoyl-ACP + Malonyl-acyl-carrierprotein- → ACP + CO2 + 6-methyl-3-oxo-heptanoyl-ACP  (cytosol)
   Genes: peg_1694 and peg_1698

386. 6-methyl-3-oxo-heptanoyl-ACP:NADP+ oxidoreductase, EC 1.1.1.0
   NADPH + H+ + 6-methyl-3-oxo-heptanoyl-ACP ⇌ NADP + 6-methyl-3-hydroxy-heptanoyl-ACP  (cytosol)
   Genes: peg_1696

387. 6-methyl-3-hydroxy-heptanoyl-ACP hydro-lyase, EC 4.2.1.0
   6-methyl-3-hydroxy-heptanoyl-ACP ⇌ H2O + 6-methyl-trans-hept-2-enoyl-ACP  (cytosol)
   Genes: peg_1184

388. MECDPDH
   NADH + H+ + 2-C-methyl-D-erythritol2-4-cyclodiphosphate → H2O + 1-Hydroxy-2-methyl-2-butenyl 4-diphosphate + NAD  (cytosol)
   Genes: peg_2900

389. DNA synthesis
   0.6684 dCTP + 0.8807 TTP + 0.884 dATP + 0.6692 dGTP ⇌ DNA + 3.1023 PPi  (cytosol)
   Genes: peg_2276 or peg_2650 or peg_3116 or peg_491 or peg_3077 or peg_4034 or peg_4035 or peg_1188 or peg_285 or peg_822 or peg_825 or peg_4032 or peg_798 or peg_2999 or peg_1336 or peg_3805 or peg_1703

390. mRNA synthesis
   0.7706 ATP + 0.6331 UTP + 0.9496 GTP + 0.5853 CTP ⇌ mRNA + 2.9386 PPi  (cytosol)
   Genes: peg_4038 and peg_3472 and peg_804 and peg_3275 and peg_251 and peg_2751 and peg_3712 and peg_401 and peg_797 and peg_3713 and peg_1735

391. FACOAL140(ISO), EC 6.2.1.3
   ATP + H+ + fa1 + CoA → fa1coa + AMP + PPi  (cytosol)
   Genes: peg_2142 or peg_695

392. FACOAL150(anteiso), EC 6.2.1.3
   ATP + fa4 + H+ + CoA → AMP + PPi + fa4coa  (cytosol)
   Genes: peg_2142 or peg_695

393. FACOAL150(ISO), EC 6.2.1.3
   ATP + fa3 + H+ + CoA → AMP + fa3coa + PPi  (cytosol)
   Genes: peg_2142 or peg_695

394. FACOAL160(ISO), EC 6.2.1.3
   ATP + H+ + CoA + fa6 → AMP + fa6coa + PPi  (cytosol)
   Genes: peg_2142 or peg_695

395. FACOAL170(anteiso), EC 6.2.1.3
   fa12 + ATP + H+ + CoA → fa12coa + AMP + PPi  (cytosol)
   Genes: peg_2142 or peg_695

396. FACOAL170(ISO), EC 6.2.1.3
   ATP + H+ + fa11 + CoA → AMP + PPi + fa11coa  (cytosol)
   Genes: peg_2142 or peg_695

397. rxn03931, EC 3.7.1.-
   H2O + DKDI → DKH + H+  (cytosol)
   Genes: peg_2622

398. ATP:5-dehydro-2-deoxy-D-gluconate 6-phosphotransferase
   ATP + DKH ⇌ ADP + DKHP  (cytosol)
   Genes: peg_2629 and peg_2627

399. Sulfate adenyltransferase
   ATP + H2O + Sulfate + GTP ⇌ GDP + APS + Phosphate + PPi  (cytosol)
   Genes: peg_3344 and peg_3345

400. acyl-CoA dehydrogenase (tetradecanoyl-CoA)
   (2E)-Tetradecenoyl-CoA + NADH + H+ → NAD + Myristoyl-CoA  (cytosol)
   Genes: peg_3232

401. acyl-CoA dehydrogenase (dodecanoyl-CoA)
   (2E)-Dodecenoyl-CoA + NADH + H+ → Lauroyl-CoA + NAD  (cytosol)
   Genes: peg_3232

402. acyl-CoA dehydrogenase (decanoyl-CoA)
   NADH + (2E)-Decenoyl-CoA + H+ → Decanoyl-CoA + NAD  (cytosol)
   Genes: peg_3232

403. acyl-CoA dehydrogenase (octanoyl-CoA)
   (2E)-Octenoyl-CoA + NADH + H+ → Octanoyl-CoA + NAD  (cytosol)
   Genes: peg_3232

404. aminopeptidase
   H2O + gly-pro-L → L-Proline + H+ + Glycine  (cytosol)
   Genes: peg_2909 or peg_3319 or peg_3418 or peg_1523 or peg_1172 or peg_3218

405. FMN-dependent monooxygenase (hexanesulfonate)
   O2 + hexanesulfonate + flavin_mononucleotide reduced_C17H22N4O9P → H2O + FMN + Sulfite + hexanal  (cytosol)
   Genes: peg_3596

406. FMN-dependent monooxygenase (taurine), EC 1.14.14.5
   Taurine + O2 + flavin_mononucleotide reduced_C17H22N4O9P → H2O + FMN + Aminoacetaldehyde + Sulfite  (cytosol)
   Genes: peg_3596

407. acyl-CoA dehydrogenase (hexadecanoyl-CoA)
   (2E)-Hexadecenoyl-CoA + NADH + H+ → NAD + Palmitoyl-CoA  (cytosol)
   Genes: peg_3232

408. O-Succinylbenzoyl-CoA 1,4-dihydroxy-2-naphthoate-lyase, EC 4.1.3.36
   Succinylbenzoyl-CoA → 1-4-Dihydroxy-2-naphthoate + CoA  (cytosol)
   Genes: peg_2573

409. hydrogen peroxide reductase (thioredoxin), EC 1.11.1.-
   H2O2 + trdrd → trdox + 2 H2O  (cytosol)
   Genes: peg_3832

410. 3-Phospho-D-glyceroyl phosphate phosphohydrolase, EC 3.6.1.7
   H2O + 1,3-Bisphospho-D-glycerate → 3-Phosphoglycerate + 2 H+ + Phosphate  (cytosol)
   Genes: peg_1553

411. adenylate kinase (Inorganic triphosphate)
   AMP + H+ + Triphosphate ⇌ ADP + PPi  (cytosol)
   Genes: peg_3112

412. nitric oxide, NADPH2:oxygen oxidoreductase, EC 1.14.12.17
   NADPH + 2 O2 + 2 NO ⇌ NADP + 2 Nitrate + H+  (cytosol)
   Genes: peg_2928

413. rxn00574
   Nitrate + 2 H+ → H2O + Nitrite  (cytosol)
   Genes: none (spontaneous)

414. nitric oxide, NAD(P)H2:oxygen oxidoreductase, EC 1.14.12.17
   2 O2 + NADH + 2 NO ⇌ 2 Nitrate + NAD + H+  (cytosol)
   Genes: peg_2928

415. 2-octaprenyl-6-methoxyphenol hydroxylase
   O2 + 2-Octaprenyl-6-methoxyphenol → H2O + 2-Octaprenyl-6-methoxy-1,4-benzoquinone  (cytosol)
   Genes: peg_1043

416. iron (III) dicitrate transport via ABC system
   ATP [cytosol] + H2O [cytosol] + fe3 [extracellular space] + 2 Citrate [extracellular space] → 2 Citrate [cytosol] + ADP [cytosol] + H+ [cytosol] + fe3 [cytosol] + Phosphate [cytosol]
   Genes: peg_1422 or peg_3977

417. citrate hydro-lyase, EC 4.2.1.3
   Citrate ⇌ Isocitrate  (cytosol)
   Genes: peg_2279 and peg_3393

418. (S)-2-methylbutanoyl-CoA:acceptor 2,3-oxidoreductase, EC 1.3.99.12
   FAD + 2-Methylbutyryl-CoA ⇌ FADH2 + Tiglyl-CoA  (cytosol)
   Genes: GAP

419. (S)-2-methylbutanoyl-CoA:oxygen 2,3-oxidoreductase, EC 1.3.99.2
   O2 + 2 2-Methylbutyryl-CoA → 2 H2O + 2 Tiglyl-CoA  (cytosol)
   Genes: peg_3232

420. cpd00155 phosphorylase
   Glycogen + H+ + Phosphate ⇌ Glucose-1-phosphate + glycogen(n-1)  (cytosol)
   Genes: peg_3895

421. glycogen synthase (ADPGlc), EC 2.4.1.21
   ADPglucose + glycogen(n-1) ⇌ ADP + Glycogen  (cytosol)
   Genes: peg_3896

422. Acetyl-CoA:carbon-dioxide ligase (ADP-forming), EC 6.4.1.2
   Acetyl-CoA + Carboxybiotin-carboxyl-carrier protein ⇌ Holo-[carboxylase] + Malonyl-CoA  (cytosol)
   Genes: peg_1189 and peg_2801

423. biotin-carboxyl-carrier-protein:carbon-dioxide ligase (ADP-forming), EC 6.3.4.14
   ATP + Holo-[carboxylase] + H2CO3 ⇌ ADP + H+ + Phosphate + Carboxybiotin-carboxyl-carrier protein  (cytosol)
   Genes: peg_3630 and peg_3631 and peg_3725